One subsystem of Ustilago Maydis Genome-Scale Metabolic Model (iAMB-RWTH-Aachen/Ustilago_maydis-GEM), a genome-scale metabolic model of Mycosarcoma maydis: 4 reactions and 5 genes.

reaction | equation | compartment | EC | gene rule | PMID
RXN-15067 | 1-18:1-2-18:1-phosphatidylethanolamine + H2O → 1-18:1-lysophosphatidylethanolamine + oleate + H+ | cytoplasm | 3.1.1.4 | - | -
RXN-15036 | 1-18:1-lysophosphatidylethanolamine + oleoyl-CoA → CoA + 1-18:1-2-18:1-phosphatidylethanolamine | cytoplasm | 2.3.1.23 | (um11617) or (um01407) | -
RXN-15035 | 1-18:1-lysophosphatidylethanolamine + H2O → L-1-glycerophosphorylethanolamine + oleate + H+ | cytoplasm | 3.1.1.5 | (um01230) or (um11266) | -
sn-Glycero-3-phosphoethanolamine glycerophosphohydrolase | L-1-glycerophosphorylethanolamine + H2O → sn-glycerol 3-phosphate + ethanolamine + H+ | cytoplasm | 3.1.4.2, 3.1.4.46 | um12014 | -

Subsystem: phospholipid remodeling (phosphatidylethanolamine, yeast)